128 (SBRG/bigg_models): Alternate Carbon Metabolism
Organism: an organism or community that the file does not name
190 reactions and 170 genes.

1. 3-hydroxycinnamate hydroxylase (3HCINNMH), EC 1.14.13.127
   Nicotinamide adenine dinucleotide - reduced + 3-hydroxycinnamic acid + O2 + H+ => Nicotinamide adenine dinucleotide + 2,3-dihydroxicinnamic acid + H2O  (cytosol)
   Genes: ECDH10B_1359

2. 2,3-dihydroxycinnamate 1,2-dioxygenase (DHCINDO), EC 1.13.11.16
   2,3-dihydroxicinnamic acid + O2 => 2-hydroxy-6-ketononatrienedioate + H+  (cytosol)
   Genes: ECDH10B_1360

3. 2-hydroxy-6-ketononotrienedioate hydrolase (HKNTDH), EC 3.7.1.14
   H2O + 2-hydroxy-6-ketononatrienedioate => 2-Oxopent-4-enoate + H+ + Fumarate  (cytosol)
   Genes: ECDH10B_1361

4. 2-oxopent-4-enoate hydratase (OP4ENH), EC 4.2.1.80
   2-Oxopent-4-enoate + H2O => 4-Hydroxy-2-oxopentanoate  (cytosol)
   Genes: mhpD

5. 3-(3-hydroxy-phenyl)propionate hydroxylase (3HPPPNH), EC 1.14.13.127
   Nicotinamide adenine dinucleotide - reduced + 3-(3-hydroxy-phenyl)propionate + O2 + H+ => Nicotinamide adenine dinucleotide + 3-(2,3-Dihydroxyphenyl)propanoate + H2O  (cytosol)
   Genes: ECDH10B_1359

6. 2,3-dihydroxypheylpropionate 1,2-dioxygenase (HPPPNDO), EC 1.13.11.16
   O2 + 3-(2,3-Dihydroxyphenyl)propanoate => 2-Hydroxy-6-oxonona-2,4-diene-1,9-dioate + H+  (cytosol)
   Genes: ECDH10B_1360

7. 2-hydroxy-6-ketonona-2,4-dienedioic acid hydrolase (HKNDDH), EC 3.7.1.14
   2-Hydroxy-6-oxonona-2,4-diene-1,9-dioate + H2O => 2-Oxopent-4-enoate + H+ + Succinate  (cytosol)
   Genes: ECDH10B_1361

8. Propanoyl-CoA: succinate CoA-transferase (PPCSCT), EC 2.8.3.1
   Propanoyl-CoA + Succinate => Succinyl-CoA + Propionate (n-C3:0)  (cytosol)
   Genes: scpC

9. Acetate-CoA ligase (ADP-forming) (ACCOAL), EC 6.2.1.13
   Coenzyme A + Propionate (n-C3:0) + ATP => ADP + Propanoyl-CoA + Phosphate  (cytosol)
   Genes: ECDH10B_4259

10. Phosphate acetyltransferase (PTA2), EC 2.3.1.222, 2.3.1.8
   Phosphate + Propanoyl-CoA => Coenzyme A + Propanoyl phosphate  (cytosol)
   Genes: ECDH10B_2459

11. Propionate kinase (PPAKr), EC 2.7.2.15
   ADP + Propanoyl phosphate <=> Propionate (n-C3:0) + ATP  (cytosol)
   Genes: ECDH10B_3289

12. Methylmalonyl-CoA mutase (MMM)
   Succinyl-CoA => (S)-Methylmalonyl-CoA  (cytosol)
   Genes: scpA

13. Methylmalonyl-CoA decarboxylase (MMCD), EC 4.1.1.41, 4.1.1.9
   H+ + (S)-Methylmalonyl-CoA => Propanoyl-CoA + CO2  (cytosol)
   Genes: ECDH10B_3094

14. Methylmalonyl-CoA mutase (MMM2), EC 5.4.99.2
   Succinyl-CoA => R Methylmalonyl CoA  (cytosol)
   Genes: scpA

15. Arabinose-5-phosphate isomerase (A5PISO), EC 5.3.1.13
   D-Ribulose 5-phosphate <=> D-Arabinose 5-phosphate  (cytosol)
   Genes: ECDH10B_3371 or ECDH10B_2876

16. Alpha-amylase (AAMYL)
   1,4-alpha-D-glucan => Maltohexaose  (cytosol)
   Genes: ECDH10B_2068

17. Amylomaltase (maltohexaose) (AMALT4), EC 2.4.1.25
   Maltose + Maltohexaose => D-Glucose + Maltoheptaose  (cytosol)
   Genes: ECDH10B_3591

18. D-glucose O-acetyltransferase (GLCATr), EC 2.3.1.79
   Acetyl-CoA + D-Glucose <=> 6-Acetyl-D-glucose + Coenzyme A  (cytosol)
   Genes: ECDH10B_0415

19. Xylose isomerase (XYLI2), EC 5.3.1.5
   D-Glucose <=> D-Fructose  (cytosol)
   Genes: ECDH10B_3746

20. Hexokinase (D-fructose:ATP) (HEX7), EC 2.7.1.1, 2.7.1.4
   D-Fructose + ATP => ADP + D-Fructose 6-phosphate + H+  (cytosol)
   Genes: ECDH10B_0351

21. Allulose 6-phosphate epimerase (ALLULPE), EC 5.1.3, 5.1.3.-
   Allulose 6-phosphate <=> D-Fructose 6-phosphate  (cytosol)
   Genes: ECDH10B_4276

22. D-fructose 6-phosphate phosphatase (F6PP)
   H2O + D-Fructose 6-phosphate => D-Fructose + Phosphate  (cytosol)
   Genes: ECDH10B_0891

23. Mannitol-1-phosphate 5-dehydrogenase (M1PD), EC 1.1.1.17
   Nicotinamide adenine dinucleotide + D-Mannitol 1-phosphate <=> D-Fructose 6-phosphate + Nicotinamide adenine dinucleotide - reduced + H+  (cytosol)
   Genes: ECDH10B_3781

24. Mannose-6-phosphate isomerase (MAN6PI), EC 5.3.1.8
   D-Mannose 6-phosphate <=> D-Fructose 6-phosphate  (cytosol)
   Genes: ECDH10B_1746

25. Sorbitol-6-phosphate dehydrogenase (SBTPD), EC 1.1.1.140
   Nicotinamide adenine dinucleotide + D-Sorbitol 6-phosphate <=> D-Fructose 6-phosphate + H+ + Nicotinamide adenine dinucleotide - reduced  (cytosol)
   Genes: ECDH10B_2873

26. Maltodextrin glucosidase (maltoheptaose) (MLTG5), EC 3.2.1.20
   Maltoheptaose + H2O => D-Glucose + Maltohexaose  (cytosol)
   Genes: ECDH10B_0359

27. Maltodextrin glucosidase (maltohexaose) (MLTG4), EC 3.2.1.20
   Maltohexaose + H2O => Maltopentaose + D-Glucose  (cytosol)
   Genes: ECDH10B_0359

28. Amylomaltase (maltopentaose) (AMALT3), EC 2.4.1.25
   Maltose + Maltopentaose => Maltohexaose + D-Glucose  (cytosol)
   Genes: ECDH10B_3591

29. Maltodextrin phosphorylase (maltohexaose) (MLTP2), EC 2.4.1.1
   Phosphate + Maltohexaose <=> D-Glucose 1-phosphate + Maltopentaose  (cytosol)
   Genes: ECDH10B_3592

30. Maltodextrin phosphorylase (maltopentaose) (MLTP1), EC 2.4.1.1
   Phosphate + Maltopentaose <=> Maltotetraose + D-Glucose 1-phosphate  (cytosol)
   Genes: ECDH10B_3592

31. Maltodextrin phosphorylase (maltoheptaose) (MLTP3), EC 2.4.1.1
   Phosphate + Maltoheptaose <=> Maltohexaose + D-Glucose 1-phosphate  (cytosol)
   Genes: ECDH10B_3592

32. Phosphoglucomutase (PGMT), EC 5.4.2.2, 5.4.2.5, 5.4.2.8
   D-Glucose 1-phosphate <=> D-Glucose 6-phosphate  (cytosol)
   Genes: ECDH10B_2858 or ECDH10B_0753

33. Fructoselysine phosphate deglycase (FRULYSDG)
   fructoselysine Phosphate + H2O <=> L-Lysine + D-Glucose 6-phosphate  (cytosol)
   Genes: ECDH10B_3547

34. Alpha,alpha-trehalose-phosphate synthase (UDP-forming) (TRE6PS), EC 2.4.1.15
   D-Glucose 6-phosphate + UDPglucose => UDP + alpha,alpha'-Trehalose 6-phosphate + H+  (cytosol)
   Genes: ECDH10B_2037

35. Trehalose-6-phosphate hydrolase (TRE6PH), EC 3.2.1.122, 3.2.1.93
   H2O + alpha,alpha'-Trehalose 6-phosphate => D-Glucose 6-phosphate + D-Glucose  (cytosol)
   Genes: ECDH10B_4434

36. Trehalose-phosphatase (TRE6PP), EC 3.1.3.12
   alpha,alpha'-Trehalose 6-phosphate + H2O => Phosphate + Trehalose  (cytosol)
   Genes: ECDH10B_2038

37. Alpha,alpha-trehalase (TREH), EC 3.2.1.28
   H2O + Trehalose => 2 D-Glucose  (cytosol)
   Genes: ECDH10B_3696

38. UDPglucose--hexose-1-phosphate uridylyltransferase (UGLT), EC 2.7.7.12
   alpha-D-Galactose 1-phosphate + UDPglucose <=> UDPgalactose + D-Glucose 1-phosphate  (cytosol)
   Genes: ECDH10B_0826

39. UDPglucose 4-epimerase (UDPG4E), EC 5.1.3.2
   UDPglucose <=> UDPgalactose  (cytosol)
   Genes: ECDH10B_0827

40. Amylomaltase (maltotetraose) (AMALT2), EC 2.4.1.25
   Maltotetraose + Maltose => D-Glucose + Maltopentaose  (cytosol)
   Genes: ECDH10B_3591

41. Maltodextrin glucosidase (maltopentaose) (MLTG3), EC 3.2.1.20, 3.2.1.74
   H2O + Maltopentaose => Maltotetraose + D-Glucose  (cytosol)
   Genes: ECDH10B_0359

42. Maltodextrin glucosidase (maltotetraose) (MLTG2)
   Maltotetraose + H2O => D-Glucose + Maltotriose  (cytosol)
   Genes: ECDH10B_0359

43. Amylomaltase (maltotriose) (AMALT1), EC 2.4.1.25
   Maltotriose + Maltose => Maltotetraose + D-Glucose  (cytosol)
   Genes: ECDH10B_3591

44. Maltodextrin glucosidase (maltotriose) (MLTG1), EC 3.2.1.20
   Maltotriose + H2O => Maltose + D-Glucose  (cytosol)
   Genes: ECDH10B_0359

45. Maltose O-acetyltransferase (MALTATr), EC 2.3.1.79
   Acetyl-CoA + Maltose <=> Coenzyme A + Acetyl-maltose  (cytosol)
   Genes: ECDH10B_0415

46. Alpha-amylase (periplasm) (AAMYLpp)
   1,4-alpha-D-glucan => Maltohexaose  (periplasm)
   Genes: ECDH10B_3752

47. Arbutin 6-phosphate glucohydrolase (AB6PGH), EC 3.2.1.86
   H2O + Arbutin 6-phosphate => D-Glucose 6-phosphate + Hydroquinone  (cytosol)
   Genes: ECDH10B_3075

48. N-acetylmuramate 6-phosphate hydrolase (ACM6PH), EC 4.2.1.126
   H2O + N-acetylmuramate 6-phosphate => N-Acetyl-D-glucosamine 6-phosphate + D-Lactate  (cytosol)
   Genes: ECDH10B_2593

49. N-acetylglucosamine-6-phosphate deacetylase (AGDC), EC 3.5.1.25
   H2O + N-Acetyl-D-glucosamine 6-phosphate => Acetate + D-Glucosamine 6-phosphate  (cytosol)
   Genes: ECDH10B_0742

50. Glucosamine-6-phosphate deaminase (G6PDA), EC 3.5.99.6
   D-Glucosamine 6-phosphate + H2O => Ammonium + D-Fructose 6-phosphate  (cytosol)
   Genes: ECDH10B_0743

51. N-acetylmannosamine 6-phosphate epimerase (AMANAPEr), EC 5.1.3.9
   N-Acetyl-D-mannosamine 6-phosphate <=> N-Acetyl-D-glucosamine 6-phosphate  (cytosol)
   Genes: ECDH10B_3400

52. N-Acetylneuraminate lyase (ACNML), EC 4.1.3.3
   N-Acetylneuraminate => Pyruvate + N-Acetyl-D-mannosamine  (cytosol)
   Genes: ECDH10B_3402

53. N-acetyl-D-mannosamine kinase (AMANK), EC 2.7.1.60
   N-Acetyl-D-mannosamine + ATP => N-Acetyl-D-mannosamine 6-phosphate + H+ + ADP  (cytosol)
   Genes: ECDH10B_3399

54. 2-dehydro-3-deoxy-6-phosphogalactonate aldolase (DDPGALA), EC 4.1.2.21, 4.1.2.55
   2-Dehydro-3-deoxy-D-galactonate 6-phosphate <=> Pyruvate + Glyceraldehyde 3-phosphate  (cytosol)
   Genes: ECDH10B_3879

55. Tagatose-bisphosphate aldolase (TGBPA), EC 4.1.2.40
   D-Tagatose 1,6-biphosphate <=> Glyceraldehyde 3-phosphate + Dihydroxyacetone phosphate  (cytosol)
   Genes: (ECDH10B_3305 and ECDH10B_3310) or (gatZ and ECDH10B_2249)

56. L-fuculose 1-phosphate aldolase (FCLPA), EC 4.1.2.17
   L-Fuculose 1-phosphate <=> Dihydroxyacetone phosphate + L-Lactaldehyde  (cytosol)
   Genes: ygbL or ECDH10B_2969

57. Glycerol-3-phosphate dehydrogenase (NADP) (G3PD2), EC 1.1.1.94
   Nicotinamide adenine dinucleotide phosphate + Glycerol 3-phosphate <=> Dihydroxyacetone phosphate + Nicotinamide adenine dinucleotide phosphate - reduced + H+  (cytosol)
   Genes: ECDH10B_3790

58. Rhamnulose-1-phosphate aldolase (RMPA), EC 4.1.2.19
   L-Rhamnulose 1-phosphate <=> Dihydroxyacetone phosphate + L-Lactaldehyde  (cytosol)
   Genes: ECDH10B_4092

59. Lactaldehyde dehydrogenase (LCADi), EC 1.2.1.22
   Nicotinamide adenine dinucleotide + L-Lactaldehyde + H2O => L-Lactate + Nicotinamide adenine dinucleotide - reduced + 2 H+  (cytosol)
   Genes: ECDH10B_1541

60. Lacaldehyde reductase (S-propane-1,2-diol forming) (LCARS), EC 1.1.1.77
   H+ + L-Lactaldehyde + Nicotinamide adenine dinucleotide - reduced <=> Nicotinamide adenine dinucleotide + (S)-Propane-1,2-diol  (cytosol)
   Genes: ECDH10B_2968

61. Adenosine hydrolase (ADNUC), EC 3.2.2.1, 3.2.2.7, 3.2.2.8
   Adenosine + H2O => D-Ribose + Adenine  (cytosol)
   Genes: ECDH10B_0031

62. Ribokinase (RBK), EC 2.7.1.15
   D-Ribose + ATP => ADP + alpha-D-Ribose 5-phosphate + H+  (cytosol)
   Genes: ECDH10B_3940

63. Phosphopentomutase (PPM), EC 5.4.2, 5.4.2.2, 5.4.2.7
   alpha-D-Ribose 1-phosphate <=> alpha-D-Ribose 5-phosphate  (cytosol)
   Genes: ECDH10B_3555 or ECDH10B_4541

64. Ribose 5-phosphate phosphatase (R5PP)
   H2O + alpha-D-Ribose 5-phosphate => Phosphate + D-Ribose  (cytosol)
   Genes: ECDH10B_0891

65. Alcohol dehydrogenase (glycerol) (ALCD19), EC 1.1.1.21, 1.1.1.72
   Nicotinamide adenine dinucleotide - reduced + H+ + D-Glyceraldehyde <=> Nicotinamide adenine dinucleotide + Glycerol  (cytosol)
   Genes: ECDH10B_0311

66. Glycerol dehydrogenase (GLYCDx), EC 1.1.1.6
   Glycerol + Nicotinamide adenine dinucleotide => H+ + Nicotinamide adenine dinucleotide - reduced + Dihydroxyacetone  (cytosol)
   Genes: ECDH10B_4134

67. Dihydroxyacetone phosphotransferase (DHAPT), EC 2.7.1.121
   Dihydroxyacetone + Phosphoenolpyruvate => Pyruvate + Dihydroxyacetone phosphate  (cytosol)
   Genes: ECDH10B_1253 and ECDH10B_1252 and ECDH10B_1251 and ECDH10B_2580 and ECDH10B_2581

68. Glycerol kinase (GLYK), EC 2.7.1.30
   Glycerol + ATP => ADP + Glycerol 3-phosphate + H+  (cytosol)
   Genes: ECDH10B_4115

69. Glycerol-3-phosphatase (G3PT), EC 3.1.3.2, 3.1.3.21
   H2O + Glycerol 3-phosphate => Phosphate + Glycerol  (cytosol)
   Genes: ECDH10B_0891

70. Aldehyde dehydrogenase (phenylacetaldehyde, NAD) (ALDD19xr), EC 1.2.1.39, 1.2.1.5
   Nicotinamide adenine dinucleotide + H2O + Phenylacetaldehyde <=> Phenylacetic acid + Nicotinamide adenine dinucleotide - reduced + 2 H+  (cytosol)
   Genes: ECDH10B_1510

71. Phenylacetate-CoA ligase (PACCOAL), EC 6.2.1.30
   Phenylacetic acid + ATP + Coenzyme A => Diphosphate + Phenylacetyl-CoA + AMP  (cytosol)
   Genes: ECDH10B_1523

72. Ring 1,2-phenylacetyl-CoA epoxidase (NADPH) (PACCOAE)
   Phenylacetyl-CoA + Nicotinamide adenine dinucleotide phosphate - reduced + O2 + H+ => Nicotinamide adenine dinucleotide phosphate + H2O + Ring 1,2-epoxyphenylacetyl-CoA  (cytosol)
   Genes: ECDH10B_1513 and ECDH10B_1514 and ECDH10B_1515 and ECDH10B_1516 and ECDH10B_1517

73. Ring 1,2-epoxyphenylacetyl-CoA isomerase (oxepin-CoA forming) (REPHACCOAI)
   Ring 1,2-epoxyphenylacetyl-CoA <=> 2-oxepin-2(3H)-ylideneacetyl-CoA  (cytosol)
   Genes: ECDH10B_1519

74. Oxepin-CoA hydrolase/ 3-oxo-5,6-dehydrosuberyl-CoA semialdehyde dehydrogenase (NADP+) (OXCOAHDH)
   Nicotinamide adenine dinucleotide phosphate + 2 H2O + 2-oxepin-2(3H)-ylideneacetyl-CoA => Nicotinamide adenine dinucleotide phosphate - reduced + 3-oxo-5,6-dehydrosuberyl-CoA + 2 H+  (cytosol)
   Genes: ECDH10B_1512

75. 3-oxo-5,6-dehydrosuberyl-CoA thiolase (OXDHCOAT), EC 2.3.1.223
   3-oxo-5,6-dehydrosuberyl-CoA + Coenzyme A => Acetyl-CoA + 2,3-dehydroadipyl-CoA  (cytosol)
   Genes: ECDH10B_1519 and ECDH10B_1522

76. 2,3-dehydroadipyl-CoA hydratase (DHACOAH), EC 4.2.1.17
   H2O + 2,3-dehydroadipyl-CoA <=> (3S)-3-Hydroxyadipyl-CoA  (cytosol)
   Genes: ECDH10B_1518

77. 3-hydroxyadipyl-CoA dehydrogenase (NAD+) (HADPCOADH3), EC 1.1.1.157, 1.1.1.35
   (3S)-3-Hydroxyadipyl-CoA + Nicotinamide adenine dinucleotide <=> Nicotinamide adenine dinucleotide - reduced + H+ + 3-Oxoadipyl-CoA  (cytosol)
   Genes: ECDH10B_1520

78. 3-oxoadipyl-CoA thiolase (3OXCOAT), EC 2.3.1.16, 2.3.1.174
   Coenzyme A + 3-Oxoadipyl-CoA => Acetyl-CoA + Succinyl-CoA  (cytosol)
   Genes: ECDH10B_1522

79. Acetyl-CoA:acetoacetyl-CoA transferase (ACACCT), EC 2.8.3.8, 2.8.3.9
   Acetoacetate + Acetyl-CoA => Acetoacetyl-CoA + Acetate  (cytosol)
   Genes: ECDH10B_2379 and ECDH10B_2380

80. Acetyl-CoA:butyrate-CoA transferase (BUTCT), EC 2.8.3.8
   Acetyl-CoA + Butyrate (n-C4:0) => Acetate + Butanoyl-CoA  (cytosol)
   Genes: ECDH10B_2379 and ECDH10B_2380

81. Acetyl-CoA:hexanoate-CoA transferase (HXCT), EC 2.8.3.8
   Acetyl-CoA + Hexanoate (n-C6:0) => Acetate + Hexanoyl-CoA (n-C6:0CoA)  (cytosol)
   Genes: ECDH10B_2379 and ECDH10B_2380

82. Aldehyde dehydrogenase (propanal, NADP) (ALDD3y)
   Nicotinamide adenine dinucleotide phosphate + Propanal + H2O => Nicotinamide adenine dinucleotide phosphate - reduced + Propionate (n-C3:0) + 2 H+  (cytosol)
   Genes: ECDH10B_3769

83. Aldehyde dehydrogenase (butanal, NAD) (ALDD4)
   Butanal + Nicotinamide adenine dinucleotide + H2O => Butyrate (n-C4:0) + Nicotinamide adenine dinucleotide - reduced + 2 H+  (cytosol)

84. Allose kinase (ALLK), EC 2.7.1.55
   D-Allose + ATP => ADP + D-Allose 6-phosphate + H+  (cytosol)
   Genes: ECDH10B_4275

85. Allose 6-phosphate isomerase (ALLPI), EC 5.3.1.6
   D-Allose 6-phosphate <=> Allulose 6-phosphate  (cytosol)
   Genes: ECDH10B_4281

86. Allantoate amidohydrolase (ALLTAMH), EC 3.5.3.9
   Allantoate + 2 H2O + 2 H+ => (-)-Ureidoglycolate + 2 Ammonium + CO2  (cytosol)
   Genes: ECDH10B_0472

87. Ureidoglycolate dehydrogenase (URDGLYCD), EC 1.1.1.154, 1.1.1.350
   (-)-Ureidoglycolate + Nicotinamide adenine dinucleotide => Oxalureate + H+ + Nicotinamide adenine dinucleotide - reduced  (cytosol)
   Genes: ECDH10B_0473

88. Altronate hydrolase (ALTRH), EC 4.2.1.7
   D-Altronate => H2O + 2-Dehydro-3-deoxy-D-gluconate  (cytosol)
   Genes: ECDH10B_3267

89. 2-dehydro-3-deoxygluconokinase (DDGLK), EC 2.7.1.178, 2.7.1.45
   2-Dehydro-3-deoxy-D-gluconate + ATP => ADP + 2-Dehydro-3-deoxy-D-gluconate 6-phosphate + H+  (cytosol)
   Genes: ECDH10B_3703

90. Galactonate dehydratase (GALCTND), EC 4.2.1.140, 4.2.1.6
   D-Galactonate => 2-Dehydro-3-deoxy-D-galactonate + H2O  (cytosol)
   Genes: ECDH10B_3878

91. 2-dehydro-3-deoxygalactonokinase (DDGALK), EC 2.7.1.178, 2.7.1.58
   2-Dehydro-3-deoxy-D-galactonate + ATP => ADP + 2-Dehydro-3-deoxy-D-galactonate 6-phosphate + H+  (cytosol)
   Genes: ECDH10B_3880

92. L-ascorbate 6-phosphate lactonase (ASCBPL), EC 3.1.1, 3.1.1.-
   H2O + L-ascorbate-6-phosphate => H+ + 3-keto-L-gulonate-6-phosphate  (cytosol)
   Genes: ECDH10B_4387

93. 3-keto-L-gulonate 6-phosphate decarboxylase (KG6PDC), EC 4.1.1.85
   3-keto-L-gulonate-6-phosphate + H+ => L-Xylulose 5-phosphate + CO2  (cytosol)
   Genes: ECDH10B_4391 or ECDH10B_3762

94. L-xylulose 5-phosphate 3-epimerase (X5PL3E), EC 5.-.-.-, 5.1.3.22
   L-Xylulose 5-phosphate => L-Ribulose 5-phosphate  (cytosol)
   Genes: ECDH10B_4392

95. L-ribulose-phosphate 4-epimerase (RBP4E), EC 5.1.3.4
   L-Ribulose 5-phosphate <=> D-Xylulose 5-phosphate  (cytosol)
   Genes: ECDH10B_4393 or ECDH10B_3764 or ECDH10B_3764

96. Cinnamate dioxygenase (CINNDO), EC 1.14.12.19
   Nicotinamide adenine dinucleotide - reduced + H+ + O2 + trans-Cinnamate => Nicotinamide adenine dinucleotide + cis-3-(3-carboxyethenyl)-3,5-cyclohexadiene-1,2-diol  (cytosol)
   Genes: ECDH10B_2705 and ECDH10B_2706 and ECDH10B_2707 and ECDH10B_2709

97. 2,3-dihydroxycinnamate dehydrogenase (DHCIND), EC 1.3.1.87
   cis-3-(3-carboxyethenyl)-3,5-cyclohexadiene-1,2-diol + Nicotinamide adenine dinucleotide => 2,3-dihydroxicinnamic acid + H+ + Nicotinamide adenine dinucleotide - reduced  (cytosol)
   Genes: ECDH10B_2708

98. Cytidine hydrolase (CYTDH), EC 3.2.2.3, 3.2.2.8
   H2O + Cytidine => Cytosine + D-Ribose  (cytosol)
   Genes: ECDH10B_2319 or ECDH10B_0612 ECDH10B_0720 or ECDH10B_0031

99. 2,3-diaminopropionate amonnia lyase (DAPAL), EC 4.3.1.15
   2,3-diaminopropionate + H2O => 2 Ammonium + Pyruvate  (cytosol)
   Genes: ECDH10B_3046

100. Diacetylchitobiose-6-phosphate hydrolase (DC6PH)
   diacetylchitobiose-6-phosphate + H2O => N-Acetyl-D-glucosamine + N-Acetyl-D-glucosamine 6-phosphate  (cytosol)
   Genes: ECDH10B_1872

101. Dihydropteridine reductase (DHPTDNR), EC 1.5.1.34
   Nicotinamide adenine dinucleotide phosphate - reduced + 3 H+ + 6,7-Dihydropteridine => Nicotinamide adenine dinucleotide phosphate + 5,6,7,8-tetrahydropteridine  (cytosol)
   Genes: ECDH10B_0536 ECDH10B_0644 Closed in the default model.

102. Dihydropteridine reductase (NADH) (DHPTDNRN), EC 1.5.1.34
   6,7-Dihydropteridine + 3 H+ + Nicotinamide adenine dinucleotide - reduced => Nicotinamide adenine dinucleotide + 5,6,7,8-tetrahydropteridine  (cytosol)
   Genes: ECDH10B_0536 ECDH10B_0644 Closed in the default model.

103. 2,5-diketo-D-gluconate reductase (DKGLCNR1)
   Nicotinamide adenine dinucleotide phosphate - reduced + H+ + 2,5-diketo-D-gluconate => Nicotinamide adenine dinucleotide phosphate + 2-Dehydro-L-gulonate  (cytosol)
   Genes: ECDH10B_0188 or ECDH10B_3187

104. 2-Dehydro-L-gulonate reductase to gluconate (NADH) (2DGULRGx)
   H+ + Nicotinamide adenine dinucleotide - reduced + 2-Dehydro-L-gulonate => Nicotinamide adenine dinucleotide + D-Gluconate  (cytosol)
   Genes: ECDH10B_3732

105. 5-dehydro-D-gluconate reductase (5DGLCNR), EC 1.1.1, 1.1.1.69
   Nicotinamide adenine dinucleotide phosphate - reduced + 5-Dehydro-D-gluconate + H+ <=> D-Gluconate + Nicotinamide adenine dinucleotide phosphate  (cytosol)
   Genes: ECDH10B_4459

106. Gluconokinase (GNK), EC 2.7.1.12
   ATP + D-Gluconate => ADP + 6-Phospho-D-gluconate + H+  (cytosol)
   Genes: ECDH10B_4461 or ECDH10B_3610

107. 2-Dehydro-L-gulonate reductase to gluconate (NADPH) (2DGULRGy)
   Nicotinamide adenine dinucleotide phosphate - reduced + 2-Dehydro-L-gulonate + H+ => Nicotinamide adenine dinucleotide phosphate + D-Gluconate  (cytosol)
   Genes: ECDH10B_3732

108. 2-dehydro-L-gulonate reductase (NADH) (2DGULRx)
   2-Dehydro-L-gulonate + Nicotinamide adenine dinucleotide - reduced + H+ => Nicotinamide adenine dinucleotide + L-Idonate  (cytosol)
   Genes: ECDH10B_3732

109. L-idonate 5-dehydrogenase (IDOND), EC 1.1.1.264, 1.1.1.366
   5-Dehydro-D-gluconate + H+ + Nicotinamide adenine dinucleotide - reduced <=> Nicotinamide adenine dinucleotide + L-Idonate  (cytosol)
   Genes: ECDH10B_4460

110. 2-dehydro-L-gulonate reductase (NADPH) (2DGULRy)
   Nicotinamide adenine dinucleotide phosphate - reduced + 2-Dehydro-L-gulonate + H+ => Nicotinamide adenine dinucleotide phosphate + L-Idonate  (cytosol)
   Genes: ECDH10B_3732

111. 2,5-diketo-D-gluconate reductase (NADH) (DKGLCNR2x)
   2,5-diketo-D-gluconate + H+ + Nicotinamide adenine dinucleotide - reduced => Nicotinamide adenine dinucleotide + 5-Dehydro-D-gluconate  (cytosol)
   Genes: ECDH10B_3732

112. L-indonate 5-dehydrogenase (NADP) (IDOND2), EC 1.1.1.264
   5-Dehydro-D-gluconate + Nicotinamide adenine dinucleotide phosphate - reduced + H+ => Nicotinamide adenine dinucleotide phosphate + L-Idonate  (cytosol)
   Genes: ECDH10B_4460

113. 2,5-diketo-D-gluconate reductase (NADPH) (DKGLCNR2y), EC 1.1.1, 1.1.1.215
   Nicotinamide adenine dinucleotide phosphate - reduced + 2,5-diketo-D-gluconate + H+ => Nicotinamide adenine dinucleotide phosphate + 5-Dehydro-D-gluconate  (cytosol)
   Genes: ECDH10B_3732

114. 2,3 dioxo-L-gulonate reductase (DOGULNR), EC 1.1.1.130
   2,3-Dioxo-L-gulonate + H+ + Nicotinamide adenine dinucleotide - reduced => 3-Dehydro-L-gulonate + Nicotinamide adenine dinucleotide  (cytosol)
   Genes: ECDH10B_3756

115. 3-keto-L-gulonate kinase (3KGK), EC 2.7.1.53
   3-Dehydro-L-gulonate + ATP => ADP + 3-keto-L-gulonate-6-phosphate + H+  (cytosol)
   Genes: ECDH10B_3761

116. D(-)-tartrate dehydratase (DTARTD), EC 4.2.1.81
   D-tartrate => Oxaloacetate + H2O  (cytosol)
   Genes: ECDH10B_1745

117. L-fucose isomerase (FCI), EC 5.3.1.3
   L-Fucose <=> L-fuculose  (cytosol)
   Genes: ECDH10B_2971

118. L-fuculokinase (FCLK), EC 2.7.1.51
   L-fuculose + ATP => ADP + L-Fuculose 1-phosphate + H+  (cytosol)
   Genes: ECDH10B_2972

119. Fructose-1-phosphate kinase (FRUK), EC 2.7.1.56
   D-Fructose 1-phosphate + ATP => ADP + H+ + D-Fructose 1,6-bisphosphate  (cytosol)
   Genes: ECDH10B_2325

120. Fructoselysine 3-epimerase (FRULYSE)
   psicoselysine <=> fructoselysine  (cytosol)
   Genes: ECDH10B_3548

121. Fructoselysine Kinase (FRULYSK)
   ATP + fructoselysine => ADP + H+ + fructoselysine Phosphate  (cytosol)
   Genes: ECDH10B_3549

122. Glycerol-2-phosphate phosphatase (G2PP), EC 3.1.3.19
   H2O + Glycerol 2-phosphate => Phosphate + Glycerol  (cytosol)
   Genes: ECDH10B_2700

123. Glycerol 2-phosphate phosphatase (periplasmic) (G2PPpp), EC 3.1.3.19
   H2O + Glycerol 2-phosphate => Glycerol + Phosphate  (periplasm)
   Genes: ECDH10B_4244

124. Galactarate dehydratase (GALCTD), EC 4.2.1.42
   D-Galactarate => H2O + 5-Dehydro-4-deoxy-D-glucarate  (cytosol)
   Genes: ECDH10B_3301

125. 5-dehydro-4-deoxyglucarate aldolase (GLCRAL), EC 4.1.2.20
   5-Dehydro-4-deoxy-D-glucarate => Pyruvate + 2-Hydroxy-3-oxopropanoate  (cytosol)
   Genes: ECDH10B_3299

126. Hydroxypyruvate isomerase (HPYRI), EC 5.3.1.22
   Hydroxypyruvate <=> 2-Hydroxy-3-oxopropanoate  (cytosol)
   Genes: ECDH10B_0464

127. Tartronate semialdehyde reductase (TRSARr), EC 1.1.1, 1.1.1.60
   2-Hydroxy-3-oxopropanoate + H+ + Nicotinamide adenine dinucleotide - reduced <=> Nicotinamide adenine dinucleotide + (R)-Glycerate  (cytosol)
   Genes: ECDH10B_0465 or ECDH10B_3298

128. Aldose-1-epimerase (GALM2pp), EC 5.1.3.3
   beta D-Galactose => D-Galactose  (periplasm)
   Genes: ECDH10B_0823

129. A-galactosidase (melibiose) (GALS3), EC 3.2.1.22
   Melibiose + H2O => D-Glucose + D-Galactose  (cytosol)
   Genes: ECDH10B_4311

130. Galactokinase (GALKr), EC 2.7.1.6
   D-Galactose + ATP <=> ADP + alpha-D-Galactose 1-phosphate + H+  (cytosol)
   Genes: ECDH10B_2195

131. Glucarate dehydratase (GLCRD), EC 4.2.1.40
   D-Glucarate => H2O + 5-Dehydro-4-deoxy-D-glucarate  (cytosol)
   Genes: ECDH10B_2956 or ECDH10B_2955

132. Galactitol-1-phosphate dehydrogenase (GLTPD), EC 1.1.1.251, 1.1.1.
   Nicotinamide adenine dinucleotide + Galactitol 1-phosphate <=> H+ + Nicotinamide adenine dinucleotide - reduced + D-Tagatose 6-phosphate  (cytosol)
   Genes: ECDH10B_2244

133. Phosphofructokinase (PFK_2), EC 2.7.1.11, 2.7.1.144, 2.7.1.56
   ATP + D-Tagatose 6-phosphate => ADP + H+ + D-Tagatose 1,6-biphosphate  (cytosol)
   Genes: ECDH10B_4105

134. Glucuronate isomerase (D-glucuronate) (GUI1), EC 5.3.1.12
   D-Glucuronate <=> D-Fructuronate  (cytosol)
   Genes: ECDH10B_3268

135. Glucuronate isomerase (D-galacturonate) (GUI2), EC 5.3.1.12
   D-Galacturonate <=> D-Tagaturonate  (cytosol)
   Genes: ECDH10B_3268

136. Tagaturonate reductase (TAGURr), EC 1.1.1.58
   D-Altronate + Nicotinamide adenine dinucleotide <=> D-Tagaturonate + Nicotinamide adenine dinucleotide - reduced + H+  (cytosol)
   Genes: uxaB

137. Hydroxypyruvate reductase (NADH) (HPYRRx), EC 1.1.1.26, 1.1.1.29, 1.1.1.81
   Hydroxypyruvate + H+ + Nicotinamide adenine dinucleotide - reduced => Nicotinamide adenine dinucleotide + (R)-Glycerate  (cytosol)
   Genes: ECDH10B_1105 or ECDH10B_3732

138. Hydroxypyruvate reductase (NADPH) (HPYRRy), EC 1.1.1, 1.1.1.79, 1.1.1.81
   Nicotinamide adenine dinucleotide phosphate - reduced + Hydroxypyruvate + H+ => Nicotinamide adenine dinucleotide phosphate + (R)-Glycerate  (cytosol)
   Genes: ECDH10B_1105 or ECDH10B_3732

139. B-galactosidase (LACZ), EC 3.2.1.108, 3.2.1.23
   Lactose + H2O => D-Galactose + D-Glucose  (cytosol)
   Genes: lacZ

140. B-galactosidase (LACZpp), EC 3.2.1.108, 3.2.1.23
   H2O + Lactose => D-Galactose + D-Glucose  (periplasm)
   Genes: ECDH10B_2288

141. Lyxose isomerase (LYXI), EC 5.3.1.-
   L-Lyxose => L-Xylulose  (cytosol)
   Genes: ECDH10B_4093

142. L-xylulokinase (XYLK2), EC 2.7.1.53
   L-Xylulose + ATP => ADP + H+ + L-Xylulose 5-phosphate  (cytosol)
   Genes: ECDH10B_3761

143. Malate decarboxylating oxidoreductase (decarboxylating) (MALDDH), EC 1.1.1.83
   Nicotinamide adenine dinucleotide + D-Malate => CO2 + Pyruvate + Nicotinamide adenine dinucleotide - reduced  (cytosol)
   Genes: ECDH10B_1938

144. 2-O-alpha-mannosyl-6-phosphate-D-glycerate hydrolase (MANPGH), EC 3.2.1.170
   H2O + 2(alpha-D-Mannosyl-6-phosphate)-D-glycerate => D-Mannose 6-phosphate + (R)-Glycerate  (cytosol)
   Genes: ECDH10B_0798

145. Mannose 6-phosphate phosphatase (MN6PP)
   D-Mannose 6-phosphate + H2O => D-Mannose + Phosphate  (cytosol)
   Genes: ECDH10B_0891

146. Hexokinase (D-mannose:ATP) (HEX4), EC 2.7.1.1, 2.7.1.7
   D-Mannose + ATP => ADP + D-Mannose 6-phosphate + H+  (cytosol)

147. Phosphomannomutase (PMANM), EC 5.4.2.8
   D-Mannose 1-phosphate <=> D-Mannose 6-phosphate  (cytosol)
   Genes: ECDH10B_2198

148. 2-methylisocitrate dehydratase (MICITDr), EC 4.2.1.99
   H2O + cis-2-Methylaconitate <=> methylisocitrate  (cytosol)
   Genes: ECDH10B_0098

149. 2-Oxobutanoate formate lyase (OBTFL), EC 2.3.1, 2.3.1.54
   Coenzyme A + 2-Oxobutanoate => Propanoyl-CoA + Formate  (cytosol)
   Genes: ((ECDH10B_0972 and ECDH10B_3288) and ECDH10B_2747) or (ECDH10B_0972 and ECDH10B_3288) or (ECDH10B_0972 and ECDH10B_3288)

150. Formyl-CoA Transferase (FORCT), EC 2.8.3.16
   Formyl-CoA + Oxalate <=> Formate + Oxalyl-CoA  (cytosol)
   Genes: ECDH10B_2539

151. Oxalyl-CoA decarboxylase (OXCDC), EC 4.1.1.8
   Oxalyl-CoA + H+ => Formyl-CoA + CO2  (cytosol)
   Genes: ECDH10B_2538

152. Phosphoglycolate phosphatase (PGLYCP), EC 3.1.3.18
   2-Phosphoglycolate + H2O => Glycolate + Phosphate  (cytosol)
   Genes: ECDH10B_3560

153. Glycolate oxidase (GLYCTO2)
   Ubiquinone-8 + Glycolate => Ubiquinol-8 + Glyoxylate  (cytosol)
   Genes: ECDH10B_3156 and ECDH10B_3154 and ECDH10B_3155

154. Glycolate oxidase (GLYCTO3)
   Glycolate + Menaquinone 8 => Menaquinol 8 + Glyoxylate  (cytosol)
   Genes: ECDH10B_3156 and ECDH10B_3154 and ECDH10B_3155

155. Glycolate oxidase (GLYCTO4)
   Glycolate + 2-Demethylmenaquinone 8 => 2-Demethylmenaquinol 8 + Glyoxylate  (cytosol)
   Genes: ECDH10B_3156 and ECDH10B_3154 and ECDH10B_3155

156. Phytase (periplasm) (PHYTSpp)
   myo-Inositol hexakisphosphate + 6 H2O => myo-Inositol + 6 Phosphate  (periplasm)
   Genes: ECDH10B_1050

157. Phosphopentomutase 2 (deoxyribose) (PPM2), EC 5.4.2.7
   2-Deoxy-D-ribose 1-phosphate <=> 2-Deoxy-D-ribose 5-phosphate  (cytosol)
   Genes: ECDH10B_4541

158. Deoxyribose-phosphate aldolase (DRPA), EC 4.1.2.4
   2-Deoxy-D-ribose 5-phosphate => Glyceraldehyde 3-phosphate + Acetaldehyde  (cytosol)
   Genes: ECDH10B_4539

159. Aldehyde dehydrogenase (acetaldehyde, NAD) (ALDD2x), EC 1.2.1.3, 1.2.1.5
   Nicotinamide adenine dinucleotide + H2O + Acetaldehyde => 2 H+ + Nicotinamide adenine dinucleotide - reduced + Acetate  (cytosol)
   Genes: ECDH10B_1417

160. Aldehyde dehydrogenase (acetaldehyde, NADP) (ALDD2y), EC 1.2.1.-, 1.2.1.4, 1.2.1.5
   Nicotinamide adenine dinucleotide phosphate + H2O + Acetaldehyde => Nicotinamide adenine dinucleotide phosphate - reduced + Acetate + 2 H+  (cytosol)
   Genes: ECDH10B_3769

161. Phenylpropanoate Dioxygenase (PPPNDO), EC 1.14.12.19
   Phenylpropanoate + H+ + O2 + Nicotinamide adenine dinucleotide - reduced => cis-3-(3-carboxyethyl)-3,5-cyclohexadiene-1,2-diol + Nicotinamide adenine dinucleotide  (cytosol)
   Genes: ECDH10B_2705 and ECDH10B_2706 and ECDH10B_2707 and ECDH10B_2709

162. 2,3-dihydroxyphenylpropionate dehydrogenase (DHPPD), EC 1.3.1.87
   Nicotinamide adenine dinucleotide + cis-3-(3-carboxyethyl)-3,5-cyclohexadiene-1,2-diol => 3-(2,3-Dihydroxyphenyl)propanoate + H+ + Nicotinamide adenine dinucleotide - reduced  (cytosol)
   Genes: ECDH10B_2708

163. Ribose 1-phosphokinase (R1PK)
   alpha-D-Ribose 1-phosphate + ATP => D-Ribose 1,5-bisphosphate + ADP + H+  (cytosol)

164. Ribose-1,5-bisphosphokinase (R15BPK), EC 2.7.4.23
   ATP + D-Ribose 1,5-bisphosphate => 5-Phospho-alpha-D-ribose 1-diphosphate + ADP  (cytosol)
   Genes: ECDH10B_4285

165. Ribose 5-phosphate phosphatase (R5PPpp)
   H2O + alpha-D-Ribose 5-phosphate => D-Ribose + Phosphate  (periplasm)
   Genes: ECDH10B_4244

166. L-rhamnose isomerase (RMI), EC 5.3.1.14
   L-Rhamnose <=> L-Rhamnulose  (cytosol)
   Genes: ECDH10B_4093

167. Rhamnulokinase (RMK), EC 2.7.1.5
   L-Rhamnulose + ATP => ADP + L-Rhamnulose 1-phosphate + H+  (cytosol)
   Genes: ECDH10B_4094

168. L(+)-tartrate dehydratase (TARTD), EC 4.2.1.32
   L-tartrate => Oxaloacetate + H2O  (cytosol)
   Genes: ECDH10B_3236 and ECDH10B_3237

169. Taurine dioxygenase (TAUDO), EC 1.14.11.17
   2-Oxoglutarate + Taurine + O2 => H+ + Succinate + CO2 + Aminoacetaldehyde + Sulfite  (cytosol)
   Genes: ECDH10B_0324

170. Alpha,alpha-trehalase (periplasm) (TREHpp), EC 3.2.1.28
   Trehalose + H2O => 2 D-Glucose  (periplasm)
   Genes: ECDH10B_1250

171. UDP-N-acetyl-D-galactosamine pyrophosphohydrolase (periplasm) (UACGALPpp), EC 3.6.1.45
   UDP-N-acetyl-D-galactosamine + H2O => 2 H+ + UMP + N-Acetyl-D-galactosamine 1-phosphate  (periplasm)
   Genes: ECDH10B_0436

172. N-acetyl-D-galactosamine 1-phosphatase (periplasm) (ACGAL1PPpp), EC 3.1.3.10
   N-Acetyl-D-galactosamine 1-phosphate + H2O => Phosphate + N-Acetyl-D-galactosamine  (periplasm)

173. UDP-N-acetyl-D-glucosamine pyrophosphohydrolase (periplasm) (UACGAMPpp), EC 3.6.1.45
   H2O + UDP-N-acetyl-D-glucosamine => 2 H+ + N-Acetyl-D-glucosamine 1-phosphate + UMP  (periplasm)
   Genes: ECDH10B_0436

174. N-acetyl-D-glucosamine 1-phosphatase (periplasm) (ACGAM1PPpp), EC 3.1.3.10
   H2O + N-Acetyl-D-glucosamine 1-phosphate => Phosphate + N-Acetyl-D-glucosamine  (periplasm)

175. UDPgalactose pyrophosphohydrolase (UDPGALPpp), EC 3.6.1.45
   UDPgalactose + H2O => UMP + alpha-D-Galactose 1-phosphate + 2 H+  (periplasm)
   Genes: ECDH10B_0436

176. D-galactose 1-phosphatase (GAL1PPpp), EC 3.1.3.94
   alpha-D-Galactose 1-phosphate + H2O => Phosphate + D-Galactose  (periplasm)
   Genes: ECDH10B_1074

177. UDPglucose pyrophosphohydrolase (UDPGPpp), EC 3.6.1.45, 3.6.1.8, 3.6.1.9
   UDPglucose + H2O => 2 H+ + UMP + D-Glucose 1-phosphate  (periplasm)
   Genes: ECDH10B_0436

178. UDP-D-glucuronate pyrophosphohydrolase (periplasm) (UGLCURPpp)
   UDP-D-glucuronate + H2O => 2 H+ + UMP + D-Glucuronate 1-phosphate  (periplasm)
   Genes: ECDH10B_0436

179. Glucuronate 1-phosphate phosphatase (periplasm) (GUR1PPpp)
   D-Glucuronate 1-phosphate + H2O => Phosphate + D-Glucuronate  (periplasm)

180. Uridine hydrolase (URIH), EC 3.2.2.3
   Uridine + H2O => D-Ribose + Uracil  (cytosol)
   Genes: ECDH10B_2319 or ECDH10B_0612 ECDH10B_0720 or ECDH10B_0031

181. Xylose isomerase (XYLI1), EC 5.3.1.5
   D-Xylose <=> D-Xylulose  (cytosol)
   Genes: ECDH10B_3746

182. Xylulokinase (XYLK), EC 2.7.1.17
   D-Xylulose + ATP => ADP + D-Xylulose 5-phosphate + H+  (cytosol)
   Genes: ECDH10B_3745

183. D Tagatose 1 phosphate kinase (TAG1PK)
   D-Tagatose-1-phosphate + ATP => ADP + H+ + D-Tagatose 1,6-biphosphate  (cytosol)
   Genes: ECDH10B_1861

184. Chitobiose-6-phosphate hydrolase (CHITPH)
   chitobiose-6-phosphate + H2O => N-Acetyl-D-glucosamine + N-Acetyl-D-glucosamine 6-phosphate  (cytosol)
   Genes: ECDH10B_1872 Closed in the default model.

185. L-fucose isomerase (ARABDI), EC 5.3.1.3
   D-Arabinose <=> D-Ribulose  (cytosol)
   Genes: ECDH10B_2971

186. Galactosamine-6-phosphate isomerase (ACGAL6PI)
   N Acetyl D galactosamine 6 phosphate => D-Tagatose 6-phosphate  (cytosol)
   Genes: ECDH10B_3314

187. Gamma-glutamyl-gamma aminobutyric acid dehydrogenase (GGGABADr), EC 1.2.1.-
   Nicotinamide adenine dinucleotide phosphate + gamma-glutamyl-gamma-butyraldehyde + H2O <=> gamma-glutamyl-gamma aminobutyric acid + Nicotinamide adenine dinucleotide phosphate - reduced + 2 H+  (cytosol)
   Genes: ECDH10B_1417

188. Gamma-glutamyl-gamma-aminobutyric acid hydrolase (GGGABAH), EC 3.5.1.94
   gamma-glutamyl-gamma aminobutyric acid + H2O => 4-Aminobutanoate + L-Glutamate  (cytosol)
   Genes: ECDH10B_1415

189. Gamma glutamyl putrescine synthase (GGPTRCS), EC 6.3.1.11
   Putrescine + L-Glutamate + ATP => ADP + gamma-glutamyl-putrescine + Phosphate + H+  (cytosol)
   Genes: ECDH10B_1414

190. Gamma glutamyl putrescine oxidase (GGPTRCO)
   gamma-glutamyl-putrescine + H2O + O2 => Ammonium + gamma-glutamyl-gamma-butyraldehyde + Hydrogen peroxide  (cytosol)
   Genes: ECDH10B_1418